A KEGG organism pathway
Organism: Tunicatimonas pelagia (Prokaryotes > Bacteria > Bacteroidota > Tunicatimonas) (part 2 of 7)
The steps and any description are KEGG's general ones. This genome's genes are matched to them by orthology.

[Reaction sequence 8]
9) Protoporphyrinogen IX <=> Protoporphyrin. Protoporphyrinogen IX + 3 Acceptor <=> Protoporphyrin + 3 Reduced acceptor (R12605, EC 1.3.99.-). Catalysed by protoporphyrinogen IX oxidase: P0M28_21405.
10) Protoporphyrin <=> Heme. Protoporphyrin + Fe2+ <=> Heme + 2 H+ (R00310, EC 4.98.1.1). Catalysed by protoporphyrin/coproporphyrin ferrochelatase: hemH (P0M28_17475).

[Reaction sequence 9]
1) L-Aspartate <=> 4-Phospho-L-aspartate. ATP + L-Aspartate <=> ADP + 4-Phospho-L-aspartate (R00480, EC 2.7.2.4). Catalysed by aspartate kinase: P0M28_24270; bifunctional aspartokinase / homoserine dehydrogenase 1: thrA (P0M28_13710).
2) 4-Phospho-L-aspartate <=> L-Aspartate 4-semialdehyde. L-Aspartate 4-semialdehyde + Orthophosphate + NADP+ <=> 4-Phospho-L-aspartate + NADPH + H+ (R02291, EC 1.2.1.11). Catalysed by aspartate-semialdehyde dehydrogenase: P0M28_20500.
3) L-Aspartate 4-semialdehyde <=> (2S,4S)-4-Hydroxy-2,3,4,5-tetrahydrodipicolinate. L-Aspartate 4-semialdehyde + Pyruvate <=> (2S,4S)-4-Hydroxy-2,3,4,5-tetrahydrodipicolinate + H2O (R10147, EC 4.3.3.7). Catalysed by 4-hydroxy-tetrahydrodipicolinate synthase: P0M28_23875, dapA (P0M28_26245), P0M28_29480.
4) (2S,4S)-4-Hydroxy-2,3,4,5-tetrahydrodipicolinate <=> 2,3,4,5-Tetrahydrodipicolinate. 2,3,4,5-Tetrahydrodipicolinate + NAD+ + H2O <=> (2S,4S)-4-Hydroxy-2,3,4,5-tetrahydrodipicolinate + NADH + H+ (R04198, EC 1.17.1.8). Catalysed by 4-hydroxy-tetrahydrodipicolinate reductase: dapB (P0M28_16250). Alternatively: 2,3,4,5-Tetrahydrodipicolinate + NADP+ + H2O <=> (2S,4S)-4-Hydroxy-2,3,4,5-tetrahydrodipicolinate + NADPH + H+ (R04199, EC 1.17.1.8). Catalysed by 4-hydroxy-tetrahydrodipicolinate reductase: dapB.
5) 2,3,4,5-Tetrahydrodipicolinate <=> LL-2,6-Diaminoheptanedioate. LL-2,6-Diaminoheptanedioate + 2-Oxoglutarate <=> 2,3,4,5-Tetrahydrodipicolinate + L-Glutamate + H2O (R07613, EC 2.6.1.83). Catalysed by LL-diaminopimelate aminotransferase: P0M28_02280.
6) LL-2,6-Diaminoheptanedioate <=> meso-2,6-Diaminoheptanedioate (R02735, EC 5.1.1.7). Catalysed by diaminopimelate epimerase: dapF (P0M28_06340).
7) meso-2,6-Diaminoheptanedioate <=> L-Lysine. meso-2,6-Diaminoheptanedioate <=> L-Lysine + CO2 (R00451, EC 4.1.1.20). Catalysed by diaminopimelate decarboxylase: lysA (P0M28_14135).

[Reaction sequence 10]
1) ADP <=> dADP. dADP + Thioredoxin disulfide + H2O <=> Thioredoxin + ADP (R02017, EC 1.17.4.1). Catalysed by ribonucleoside-diphosphate reductase alpha chain: P0M28_28115; ribonucleoside-diphosphate reductase beta chain: P0M28_28120.
2) dADP <=> dATP. ATP + dADP <=> ADP + dATP (R01137, EC 2.7.4.6). Catalysed by nucleoside-diphosphate kinase: P0M28_13025.
3) New starting compound: GDP <=> dGDP. dGDP + Thioredoxin disulfide + H2O <=> GDP + Thioredoxin (R02019, EC 1.17.4.1). Catalysed by ribonucleoside-diphosphate reductase alpha chain: P0M28_28115; ribonucleoside-diphosphate reductase beta chain: P0M28_28120.
4) dGDP <=> dGTP. ATP + dGDP <=> ADP + dGTP (R01857, EC 2.7.4.6). Catalysed by nucleoside-diphosphate kinase: P0M28_13025.
5) New starting compound: CDP <=> dCDP. dCDP + Thioredoxin disulfide + H2O <=> Thioredoxin + CDP (R02024, EC 1.17.4.1). Catalysed by ribonucleoside-diphosphate reductase alpha chain: P0M28_28115; ribonucleoside-diphosphate reductase beta chain: P0M28_28120.
6) dCDP <=> dCTP. ATP + dCDP <=> ADP + dCTP (R02326, EC 2.7.4.6). Catalysed by nucleoside-diphosphate kinase: P0M28_13025.
7) New starting compound: UDP <=> dUDP. dUDP + Thioredoxin disulfide + H2O <=> Thioredoxin + UDP (R02018, EC 1.17.4.1). Catalysed by ribonucleoside-diphosphate reductase alpha chain: P0M28_28115; ribonucleoside-diphosphate reductase beta chain: P0M28_28120.
8) dUDP <=> dUTP. ATP + dUDP <=> ADP + dUTP (R02331, EC 2.7.4.6). Catalysed by nucleoside-diphosphate kinase: P0M28_13025.

[Reaction sequence 11]
1) Oxaloacetate <=> Phosphoenolpyruvate. ATP + Oxaloacetate <=> ADP + Phosphoenolpyruvate + CO2 (R00341, EC 4.1.1.49). Catalysed by phosphoenolpyruvate carboxykinase (ATP): pckA (P0M28_03295), pckA (P0M28_28860).
2) Phosphoenolpyruvate <=> 2-Phospho-D-glycerate. Reaction R00658 (eno), as in step 9 of reaction sequence 7.
3) 2-Phospho-D-glycerate <=> 3-Phospho-D-glycerate. Reaction R01518 (gpmI), as in step 8 of reaction sequence 7.
4) 3-Phospho-D-glycerate <=> 3-Phospho-D-glyceroyl phosphate. Reaction R01512 (P0M28_02305), as in step 7 of reaction sequence 7.
5) 3-Phospho-D-glyceroyl phosphate <=> D-Glyceraldehyde 3-phosphate. Reaction R01061 (gap), as in step 6 of reaction sequence 7.
6) D-Glyceraldehyde 3-phosphate <=> Glycerone phosphate. Reaction R01015 (tpiA), as in step 5 of reaction sequence 7.
7) Glycerone phosphate + D-Glyceraldehyde 3-phosphate <=> D-Fructose 1,6-bisphosphate. Reaction R01068 (fbaA), as in step 4 of reaction sequence 7.
8) D-Fructose 1,6-bisphosphate <=> D-Fructose 6-phosphate. D-Fructose 1,6-bisphosphate + H2O <=> D-Fructose 6-phosphate + Orthophosphate (R00762, EC 3.1.3.11). Catalysed by fructose-1,6-bisphosphatase I: fbp (P0M28_21905), fbp (P0M28_28865).

[Reaction sequence 12]
1) Chorismate <=> Anthranilate. Chorismate + Ammonia <=> Anthranilate + Pyruvate + H2O (R00985, EC 4.1.3.27). Catalysed by anthranilate synthase component I: P0M28_19330; anthranilate synthase component II: P0M28_13135, P0M28_19315. Alternatively: Chorismate + L-Glutamine <=> Anthranilate + Pyruvate + L-Glutamate (R00986, EC 4.1.3.27). Catalysed by anthranilate synthase component I: P0M28_19330; anthranilate synthase component II: P0M28_13135, P0M28_19315.
2) Anthranilate <=> N-(5-Phospho-D-ribosyl)anthranilate. N-(5-Phospho-D-ribosyl)anthranilate + Diphosphate <=> Anthranilate + 5-Phospho-alpha-D-ribose 1-diphosphate (R01073, EC 2.4.2.18). Catalysed by anthranilate phosphoribosyltransferase: trpD (P0M28_19305).
3) N-(5-Phospho-D-ribosyl)anthranilate <=> 1-(2-Carboxyphenylamino)-1-deoxy-D-ribulose 5-phosphate (R03509, EC 5.3.1.24). Catalysed by phosphoribosylanthranilate isomerase: P0M28_06665, P0M28_19275.
4) 1-(2-Carboxyphenylamino)-1-deoxy-D-ribulose 5-phosphate <=> Indoleglycerol phosphate. 1-(2-Carboxyphenylamino)-1-deoxy-D-ribulose 5-phosphate <=> Indoleglycerol phosphate + CO2 + H2O (R03508, EC 4.1.1.48). Catalysed by indole-3-glycerol phosphate synthase: trpC (P0M28_19280).
5) Indoleglycerol phosphate <=> L-Tryptophan. L-Serine + Indoleglycerol phosphate <=> L-Tryptophan + D-Glyceraldehyde 3-phosphate + H2O (R02722, EC 4.2.1.20). Catalysed by tryptophan synthase alpha chain: trpA (P0M28_19245); tryptophan synthase beta chain: trpB (P0M28_19210); tryptophan synthase beta chain: P0M28_06080.

[Reaction sequence 13]
1) Acetyl-CoA + Oxaloacetate <=> Citrate. Reaction R00351 (P0M28_22395), as in step 1 of reaction sequence 4.
2) Citrate <=> cis-Aconitate. Reaction R01325 (P0M28_28430, P0M28_30340), as in step 2 of reaction sequence 4.
3) cis-Aconitate <=> Isocitrate. Reaction R01900 (P0M28_28430, P0M28_30340), as in step 2 of reaction sequence 4.
4) Isocitrate <=> Glyoxylate. Isocitrate <=> Succinate + Glyoxylate (R00479, EC 4.1.3.1). Catalysed by isocitrate/methylisocitrate lyase: aceA (P0M28_28855).
5) Acetyl-CoA + Glyoxylate <=> (S)-Malate. (S)-Malate + CoA <=> Acetyl-CoA + H2O + Glyoxylate (R00472, EC 2.3.3.9). Catalysed by malate synthase: aceB (P0M28_28850).
6) (S)-Malate <=> Oxaloacetate. Reaction R00342 (mdh), as in step 10 of reaction sequence 4.

[Reaction sequence 14]
1) L-Aspartate <=> 4-Phospho-L-aspartate. Reaction R00480 (P0M28_24270, thrA), as in step 1 of reaction sequence 9.
2) 4-Phospho-L-aspartate <=> L-Aspartate 4-semialdehyde. Reaction R02291 (P0M28_20500), as in step 2 of reaction sequence 9.
3) L-Aspartate 4-semialdehyde <=> L-Homoserine. L-Homoserine + NAD+ <=> L-Aspartate 4-semialdehyde + NADH + H+ (R01773, EC 1.1.1.3). Catalysed by bifunctional aspartokinase / homoserine dehydrogenase 1: thrA. Alternatively: L-Homoserine + NADP+ <=> L-Aspartate 4-semialdehyde + NADPH + H+ (R01775, EC 1.1.1.3). Catalysed by bifunctional aspartokinase / homoserine dehydrogenase 1: thrA.
4) L-Homoserine <=> O-Phospho-L-homoserine. ATP + L-Homoserine <=> ADP + O-Phospho-L-homoserine (R01771, EC 2.7.1.39). Catalysed by homoserine kinase: P0M28_14965.
5) O-Phospho-L-homoserine <=> L-Threonine. O-Phospho-L-homoserine + H2O <=> L-Threonine + Orthophosphate (R01466, EC 4.2.3.1). Catalysed by threonine synthase: thrC (P0M28_14970).

[Reaction sequence 15]
1) IMP <=> Xanthosine 5'-phosphate. IMP + NAD+ + H2O <=> Xanthosine 5'-phosphate + NADH + H+ (R01130, EC 1.1.1.205). Catalysed by IMP dehydrogenase: guaB (P0M28_25845).
2) Xanthosine 5'-phosphate <=> GMP. ATP + Xanthosine 5'-phosphate + Ammonia <=> AMP + Diphosphate + GMP (R01230, EC 6.3.5.2). Catalysed by GMP synthase (glutamine-hydrolysing): guaA (P0M28_29310). Alternatively: ATP + Xanthosine 5'-phosphate + L-Glutamine + H2O <=> AMP + Diphosphate + GMP + L-Glutamate (R01231, EC 6.3.5.2). Catalysed by GMP synthase (glutamine-hydrolysing): guaA.
3) GMP <=> GDP. ATP + GMP <=> ADP + GDP (R00332, EC 2.7.4.8). Catalysed by guanylate kinase: gmk (P0M28_05900).
4) GDP <=> GTP. ATP + GDP <=> ADP + GTP (R00330, EC 2.7.4.6). Catalysed by nucleoside-diphosphate kinase: P0M28_13025.

[Reaction sequence 16]
1) UMP <=> UDP. ATP + UMP <=> ADP + UDP (R00158, EC 2.7.4.22). Catalysed by uridylate kinase: pyrH (P0M28_03605), pyrH (P0M28_24655).
2) UDP <=> UTP. ATP + UDP <=> ADP + UTP (R00156, EC 2.7.4.6). Catalysed by nucleoside-diphosphate kinase: P0M28_13025.
3) UTP <=> CTP. ATP + UTP + Ammonia <=> ADP + Orthophosphate + CTP (R00571, EC 6.3.4.2). Catalysed by CTP synthase: P0M28_01325. Alternatively: ATP + UTP + L-Glutamine + H2O <=> ADP + Orthophosphate + CTP + L-Glutamate (R00573, EC 6.3.4.2). Catalysed by CTP synthase: P0M28_01325.
4) CTP <=> CDP. ATP + CDP <=> ADP + CTP (R00570, EC 2.7.4.6). Catalysed by nucleoside-diphosphate kinase: P0M28_13025.

[Reaction sequence 17]
1) Sedoheptulose 7-phosphate <=> D-glycero-beta-D-manno-Heptose 7-phosphate (R05645, EC 5.3.1.28). Catalysed by D-sedoheptulose 7-phosphate isomerase: lpcA (P0M28_25965).
2) D-glycero-beta-D-manno-Heptose 7-phosphate <=> D-glycero-beta-D-manno-Heptose 1,7-bisphosphate. ATP + D-glycero-beta-D-manno-Heptose 7-phosphate <=> ADP + D-glycero-beta-D-manno-Heptose 1,7-bisphosphate (R05646, EC 2.7.1.167). Catalysed by D-glycero-beta-D-manno-heptose-7-phosphate kinase: P0M28_09975.
3) D-glycero-beta-D-manno-Heptose 1,7-bisphosphate <=> D-glycero-beta-D-manno-Heptose 1-phosphate. D-glycero-beta-D-manno-Heptose 1,7-bisphosphate + H2O <=> D-glycero-beta-D-manno-Heptose 1-phosphate + Orthophosphate (R05647, EC 3.1.3.82). Catalysed by D-glycero-D-manno-heptose 1,7-bisphosphate phosphatase: P0M28_12940.
4) D-glycero-beta-D-manno-Heptose 1-phosphate <=> ADP-D-glycero-beta-D-manno-heptose. ATP + D-glycero-beta-D-manno-Heptose 1-phosphate <=> Diphosphate + ADP-D-glycero-beta-D-manno-heptose (R05644, EC 2.7.7.70). Catalysed by D-glycero-beta-D-manno-heptose 1-phosphate adenylyltransferase: rfaE2 (P0M28_29485).
5) ADP-D-glycero-beta-D-manno-heptose <=> ADP-L-glycero-beta-D-manno-heptose (R05176, EC 5.1.3.20). Catalysed by ADP-L-glycero-D-manno-heptose 6-epimerase: rfaD (P0M28_06915).

[Reaction sequence 18]
1) Pantothenate <=> D-4'-Phosphopantothenate. ATP + Pantothenate <=> ADP + D-4'-Phosphopantothenate (R03018, EC 2.7.1.33). Catalysed by type III pantothenate kinase: P0M28_23990, P0M28_24240.
2) D-4'-Phosphopantothenate <=> (R)-4'-Phosphopantothenoyl-L-cysteine. CTP + D-4'-Phosphopantothenate + L-Cysteine <=> CMP + Diphosphate + (R)-4'-Phosphopantothenoyl-L-cysteine (R04231, EC 6.3.2.5). Catalysed by phosphopantothenoylcysteine decarboxylase / phosphopantothenate---cysteine ligase: coaBC (P0M28_24985).
3) (R)-4'-Phosphopantothenoyl-L-cysteine <=> Pantetheine 4'-phosphate. (R)-4'-Phosphopantothenoyl-L-cysteine <=> Pantetheine 4'-phosphate + CO2 (R03269, EC 4.1.1.36). Catalysed by phosphopantothenoylcysteine decarboxylase / phosphopantothenate---cysteine ligase: coaBC.
4) Pantetheine 4'-phosphate <=> Dephospho-CoA. ATP + Pantetheine 4'-phosphate <=> Diphosphate + Dephospho-CoA (R03035, EC 2.7.7.3). Catalysed by pantetheine-phosphate adenylyltransferase: coaD (P0M28_13245).
5) Dephospho-CoA <=> CoA. ATP + Dephospho-CoA <=> ADP + CoA (R00130, EC 2.7.1.24). Catalysed by dephospho-CoA kinase: coaE (P0M28_11335).

[Reaction sequence 19]
1) GTP <=> (8S)-3',8-Cyclo-7,8-dihydroguanosine 5'-triphosphate. GTP + S-Adenosyl-L-methionine + Reduced acceptor <=> (8S)-3',8-Cyclo-7,8-dihydroguanosine 5'-triphosphate + 5'-Deoxyadenosine + L-Methionine + Acceptor (R09394, EC 4.1.99.22). Catalysed by GTP 3',8-cyclase: moaA (P0M28_14770).
2) (8S)-3',8-Cyclo-7,8-dihydroguanosine 5'-triphosphate <=> Precursor Z. (8S)-3',8-Cyclo-7,8-dihydroguanosine 5'-triphosphate + H2O <=> Precursor Z + Diphosphate (R11372, EC 4.6.1.17). Catalysed by cyclic pyranopterin monophosphate synthase: moaC (P0M28_14740).
3) Precursor Z <=> Molybdopterin. Precursor Z + 2 Thiocarboxy-[sulfur-carrier protein] <=> Molybdopterin + 2 Sulfur-carrier protein (R09395, EC 2.8.1.12). Catalysed by molybdopterin synthase catalytic subunit: P0M28_14760.
4) Molybdopterin <=> Adenylated molybdopterin. ATP + Molybdopterin <=> Diphosphate + Adenylated molybdopterin (R09726, EC 2.7.7.75). Catalysed by molybdopterin adenylyltransferase: mog (P0M28_14695).
5) Adenylated molybdopterin <=> Molybdoenzyme molybdenum cofactor. Adenylated molybdopterin + Molybdate <=> Molybdoenzyme molybdenum cofactor + AMP + H2O (R09735, EC 2.10.1.1). Catalysed by molybdopterin molybdotransferase: P0M28_14725.

[Reaction sequence 20]
1) L-Methionine <=> S-Adenosyl-L-methionine. Orthophosphate + Diphosphate + S-Adenosyl-L-methionine <=> ATP + L-Methionine + H2O (R00177, EC 2.5.1.6). Catalysed by S-adenosylmethionine synthetase: metK (P0M28_06195).
2) S-Adenosyl-L-methionine <=> S-Adenosyl-L-homocysteine. S-Adenosyl-L-methionine + DNA cytosine <=> S-Adenosyl-L-homocysteine + 5-Methylcytosine in DNA (R04858, EC 2.1.1.37). Catalysed by DNA (cytosine-5)-methyltransferase 1: P0M28_03150, dcm (P0M28_09210), P0M28_16150.
3) S-Adenosyl-L-homocysteine <=> L-Homocysteine. S-Adenosyl-L-homocysteine + H2O <=> Adenosine + L-Homocysteine (R00192, EC 3.13.2.1). Catalysed by adenosylhomocysteinase: ahcY (P0M28_23125).
4) L-Serine + L-Homocysteine <=> L-Cystathionine. L-Serine + L-Homocysteine <=> L-Cystathionine + H2O (R01290, EC 4.2.1.22). Catalysed by cystathionine beta-synthase: P0M28_22405.

[Reaction sequence 21]
1) IMP <=> N6-(1,2-Dicarboxyethyl)-AMP. GTP + IMP + L-Aspartate <=> GDP + Orthophosphate + N6-(1,2-Dicarboxyethyl)-AMP (R01135, EC 6.3.4.4). Catalysed by adenylosuccinate synthase: P0M28_00050.
2) N6-(1,2-Dicarboxyethyl)-AMP <=> AMP. N6-(1,2-Dicarboxyethyl)-AMP <=> Fumarate + AMP (R01083, EC 4.3.2.2). Catalysed by adenylosuccinate lyase: purB.
3) AMP <=> ADP. ATP + AMP <=> 2 ADP (R00127, EC 2.7.4.3). Catalysed by adenylate kinase: P0M28_26135.
4) ADP <=> ATP. ATP + NDP <=> ADP + Nucleoside triphosphate (R00331, EC 2.7.4.6). Catalysed by nucleoside-diphosphate kinase: P0M28_13025.

[Reaction sequence 22]
1) alpha-D-Glucose <=> alpha-D-Glucose 6-phosphate. Reaction R01786 (P0M28_17415), as in step 1 of reaction sequence 7. Alternatively: Reaction R02189 (P0M28_11945), as in step 1 of reaction sequence 7.
2) alpha-D-Glucose 6-phosphate <=> D-Glucose 1-phosphate. D-Glucose 1-phosphate <=> alpha-D-Glucose 6-phosphate (R00959, EC 5.4.2.2). Catalysed by phosphoglucomutase: P0M28_21315.
3) D-Glucose 1-phosphate <=> UDP-glucose. UTP + D-Glucose 1-phosphate <=> Diphosphate + UDP-glucose (R00289, EC 2.7.7.9). Catalysed by UTP--glucose-1-phosphate uridylyltransferase: galU (P0M28_13560).

[Reaction sequence 23]
1) Glycine + Lipoylprotein <=> [Protein]-S8-aminomethyldihydrolipoyllysine + CO2 (R03425, EC 1.4.4.2). Catalysed by glycine cleavage system P protein (glycine dehydrogenase): gcvP (P0M28_28980).
2) [Protein]-S8-aminomethyldihydrolipoyllysine + Tetrahydrofolate <=> Dihydrolipoylprotein + 5,10-Methylenetetrahydrofolate + Ammonia (R04125, EC 2.1.2.10). Catalysed by glycine cleavage system T protein (aminomethyltransferase): gcvT (P0M28_12375).
3) Dihydrolipoylprotein <=> Lipoylprotein. Dihydrolipoylprotein + NAD+ <=> Lipoylprotein + NADH + H+ (R03815, EC 1.8.1.4). Catalysed by dihydrolipoyl dehydrogenase: lpdA.
4) From the substrate of step 2: Glycine + Tetrahydrofolate <=> Ammonia + 5,10-Methylenetetrahydrofolate. Glycine + Tetrahydrofolate + NAD+ <=> 5,10-Methylenetetrahydrofolate + Ammonia + CO2 + NADH + H+ (R01221, EC 1.4.1.27). Catalysed by glycine cleavage system P protein (glycine dehydrogenase): gcvP; dihydrolipoyl dehydrogenase: lpdA; glycine cleavage system T protein (aminomethyltransferase): gcvT; glycine cleavage system H protein: gcvH (P0M28_17605).

[Reaction sequence 24]
1) D-Galactose <=> alpha-D-Galactose (R10619, EC 5.1.3.3). Catalysed by aldose 1-epimerase: P0M28_06700.
2) alpha-D-Galactose <=> alpha-D-Galactose 1-phosphate. ATP + alpha-D-Galactose <=> ADP + alpha-D-Galactose 1-phosphate (R01092, EC 2.7.1.6). Catalysed by galactokinase: galK (P0M28_12660).
3) alpha-D-Galactose 1-phosphate + UDP-glucose <=> UDP-alpha-D-galactose + D-Glucose 1-phosphate. UDP-glucose + alpha-D-Galactose 1-phosphate <=> D-Glucose 1-phosphate + UDP-alpha-D-galactose (R00955, EC 2.7.7.12). Catalysed by UDPglucose--hexose-1-phosphate uridylyltransferase: P0M28_12665.
4) UDP-alpha-D-galactose <=> UDP-glucose. UDP-glucose <=> UDP-alpha-D-galactose (R00291, EC 5.1.3.2). Catalysed by UDP-glucose 4-epimerase: P0M28_19395, P0M28_25125, P0M28_26870, galE (P0M28_27540).

[Reaction sequence 25]
1) 3-Methyl-2-oxobutanoic acid + Acetyl-CoA <=> alpha-Isopropylmalate. alpha-Isopropylmalate + CoA <=> Acetyl-CoA + 3-Methyl-2-oxobutanoic acid + H2O (R01213, EC 2.3.3.13). Catalysed by 2-isopropylmalate synthase: P0M28_02470.
2) alpha-Isopropylmalate => (2R,3S)-3-Isopropylmalate. alpha-Isopropylmalate <=> 2-Isopropylmaleate + H2O (R03968, EC 4.2.1.33). Catalysed by 3-isopropylmalate/(R)-2-methylmalate dehydratase large subunit: leuC (P0M28_02465); 3-isopropylmalate/(R)-2-methylmalate dehydratase small subunit: leuD (P0M28_02455). Then: (2R,3S)-3-Isopropylmalate <=> 2-Isopropylmaleate + H2O (R04001, EC 4.2.1.33). Catalysed by 3-isopropylmalate/(R)-2-methylmalate dehydratase large subunit: leuC; 3-isopropylmalate/(R)-2-methylmalate dehydratase small subunit: leuD.
3) (2R,3S)-3-Isopropylmalate <=> 4-Methyl-2-oxopentanoate. (2R,3S)-3-Isopropylmalate + NAD+ <=> (2S)-2-Isopropyl-3-oxosuccinate + NADH + H+ (R04426, EC 1.1.1.85). Catalysed by 3-isopropylmalate dehydrogenase: leuB (P0M28_02450). Then: 4-Methyl-2-oxopentanoate + CO2 <=> (2S)-2-Isopropyl-3-oxosuccinate (R01652). Non-enzymatic.

[Reaction sequence 26 (genes listed for only part of it)]
1) Acetyl-CoA <=> Malonyl-CoA. ATP + Acetyl-CoA + HCO3- <=> ADP + Orthophosphate + Malonyl-CoA (R00742, EC 6.4.1.2). Catalysed by acetyl-CoA carboxylase, biotin carboxylase subunit: accC (P0M28_15200); acetyl-CoA carboxylase carboxyl transferase subunit alpha: P0M28_23755; acetyl-CoA carboxylase carboxyl transferase subunit beta: accD (P0M28_17885); acetyl-CoA carboxylase biotin carboxyl carrier protein: accB (P0M28_15185); acetyl-CoA/propionyl-CoA/long-chain acyl-CoA carboxylase, biotin carboxylase, biotin carboxyl carrier protein: P0M28_23505.
2) Malonyl-CoA <=> Malonyl-[acyl-carrier protein]. Malonyl-CoA + Acyl-carrier protein <=> CoA + Malonyl-[acyl-carrier protein] (R01626, EC 2.3.1.39). Catalysed by [acyl-carrier-protein] S-malonyltransferase: fabD (P0M28_02325).
3) From the substrate of step 1: Acetyl-CoA <=> Acetyl-[acyl-carrier protein]. Reaction R01624. No gene is listed for this step.
4) Acetyl-[acyl-carrier protein] + Malonyl-[acyl-carrier protein] <=> Acetoacetyl-[acp]. Reaction R04355 (fabF), as in step 1 of reaction sequence 1.
Alternative to steps 3-4: Acetyl-CoA + Malonyl-[acyl-carrier protein] <=> Acetoacetyl-[acp]. Acetyl-CoA + Malonyl-[acyl-carrier protein] <=> Acetoacetyl-[acp] + CoA + CO2 (R10707, EC 2.3.1.180). Catalysed by 3-oxoacyl-[acyl-carrier-protein] synthase III: P0M28_15175, P0M28_27110.

[Reaction sequence 27]
1) D-Glucose 1-phosphate <=> dTDP-glucose. dTTP + D-Glucose 1-phosphate <=> Diphosphate + dTDP-glucose (R02328, EC 2.7.7.24). Catalysed by glucose-1-phosphate thymidylyltransferase: rfbA (P0M28_17300).
2) dTDP-glucose <=> dTDP-4-oxo-6-deoxy-D-glucose. dTDP-glucose <=> dTDP-4-oxo-6-deoxy-D-glucose + H2O (R06513, EC 4.2.1.46). Catalysed by dTDP-glucose 4,6-dehydratase: P0M28_06220, rfbB (P0M28_18985).
3) dTDP-4-oxo-6-deoxy-D-glucose <=> dTDP-4-dehydro-beta-L-rhamnose (R06514, EC 5.1.3.13). Catalysed by dTDP-4-dehydrorhamnose 3,5-epimerase: rfbC (P0M28_09640), rfbC (P0M28_19380).
4) dTDP-4-dehydro-beta-L-rhamnose <=> dTDP-L-rhamnose. dTDP-L-rhamnose + NADP+ <=> dTDP-4-dehydro-beta-L-rhamnose + NADPH + H+ (R02777, EC 1.1.1.133). Catalysed by dTDP-4-dehydrorhamnose reductase: P0M28_06980.

[Reaction sequence 28]
1) Octanoyl-[acp] <=> [Lipoyl-carrier protein E2]-N6-octanoyl-L-lysine. Octanoyl-[acp] + Lipoyl-carrier protein E2 <=> [Lipoyl-carrier protein E2]-N6-octanoyl-L-lysine + Acyl-carrier protein (R12427, EC 2.3.1.181). Catalysed by lipoyl(octanoyl) transferase: lipB (P0M28_11425).
2) [Lipoyl-carrier protein E2]-N6-octanoyl-L-lysine <=> Enzyme N6-(dihydrolipoyl)lysine. [Lipoyl-carrier protein E2]-N6-octanoyl-L-lysine + [Fe-S] cluster scaffold protein carrying a [4Fe-4S]2+ cluster + 2 S-Adenosyl-L-methionine + 2 Reduced [2Fe-2S] ferredoxin + 8 H+ <=> Enzyme N6-(dihydrolipoyl)lysine + [Fe-S] cluster scaffold protein + 2 Hydrogen sulfide + 4 Fe2+ + 2 L-Methionine + 2 5'-Deoxyadenosine + 2 Oxidized [2Fe-2S] ferredoxin (R12423, EC 2.8.1.8). Catalysed by lipoyl synthase: lipA (P0M28_27995).
3) From the substrate of step 1: Octanoyl-[acp] <=> [Glycine cleavage system H]-N6-octanoyl-L-lysine. Octanoyl-[acp] + Glycine cleavage system H <=> [Glycine cleavage system H]-N6-octanoyl-L-lysine + Acyl-carrier protein (R12428, EC 2.3.1.181). Catalysed by lipoyl(octanoyl) transferase: lipB.
4) [Glycine cleavage system H]-N6-octanoyl-L-lysine <=> Dihydrolipoylprotein. [Glycine cleavage system H]-N6-octanoyl-L-lysine + [Fe-S] cluster scaffold protein carrying a [4Fe-4S]2+ cluster + 2 S-Adenosyl-L-methionine + 2 Reduced [2Fe-2S] ferredoxin + 8 H+ <=> Dihydrolipoylprotein + [Fe-S] cluster scaffold protein + 2 Hydrogen sulfide + 4 Fe2+ + 2 L-Methionine + 2 5'-Deoxyadenosine + 2 Oxidized [2Fe-2S] ferredoxin (R12424, EC 2.8.1.8). Catalysed by lipoyl synthase: lipA.

[Reaction sequence 29]
1) beta-Carotene <=> Echinenone. beta-Carotene + 2 Reduced acceptor + 2 Oxygen <=> Echinenone + 2 Acceptor + 3 H2O (R05345, EC 1.14.99.63). Catalysed by beta-carotene/zeaxanthin 4-ketolase: P0M28_27955.
2) Echinenone <=> Canthaxanthin. Echinenone + 2 Reduced acceptor + 2 Oxygen <=> Canthaxanthin + 2 Acceptor + 3 H2O (R07563, EC 1.14.99.63). Catalysed by beta-carotene/zeaxanthin 4-ketolase: P0M28_27955.
3) Canthaxanthin <=> Phoenicoxanthin. Canthaxanthin + 2 Reduced ferredoxin + H+ + Oxygen <=> Phoenicoxanthin + 2 Oxidized ferredoxin + H2O (R07568, EC 1.14.15.24). Catalysed by beta-carotene 3-hydroxylase: P0M28_27985.
4) Phoenicoxanthin <=> Astaxanthin. Phoenicoxanthin + 2 Reduced ferredoxin + H+ + Oxygen <=> Astaxanthin + 2 Oxidized ferredoxin + H2O (R07572, EC 1.14.15.24). Catalysed by beta-carotene 3-hydroxylase: P0M28_27985.

[Reaction sequence 30]
1) Lycopene <=> gamma-Carotene (R05341, EC 5.5.1.19). Catalysed by lycopene beta-cyclase: P0M28_28145.
2) gamma-Carotene <=> beta-Carotene (R03824, EC 5.5.1.19). Catalysed by lycopene beta-cyclase: P0M28_28145.
3) beta-Carotene => beta-Cryptoxanthin. beta-Carotene + 2 Reduced ferredoxin + H+ + Oxygen <=> beta-Cryptoxanthin + 2 Oxidized ferredoxin + H2O (R07558, EC 1.14.15.24). Catalysed by beta-carotene 3-hydroxylase: P0M28_27985.
4) beta-Cryptoxanthin => Zeaxanthin. beta-Cryptoxanthin + 2 Reduced ferredoxin + H+ + Oxygen <=> Zeaxanthin + 2 Oxidized ferredoxin + H2O (R07559, EC 1.14.15.24). Catalysed by beta-carotene 3-hydroxylase: P0M28_27985.

[Reaction sequence 31]
1) L-Glutamate <=> L-Glutamyl 5-phosphate. ATP + L-Glutamate <=> ADP + L-Glutamyl 5-phosphate (R00239, EC 2.7.2.11). Catalysed by glutamate 5-kinase: proB (P0M28_17865).
2) L-Glutamyl 5-phosphate <=> L-Glutamate 5-semialdehyde. L-Glutamate 5-semialdehyde + Orthophosphate + NADP+ <=> L-Glutamyl 5-phosphate + NADPH + H+ (R03313, EC 1.2.1.41). Catalysed by glutamate-5-semialdehyde dehydrogenase: P0M28_03355.
3) L-Glutamate 5-semialdehyde <=> (S)-1-Pyrroline-5-carboxylate. L-Glutamate 5-semialdehyde <=> (S)-1-Pyrroline-5-carboxylate + H2O (R03314). Non-enzymatic.
4) (S)-1-Pyrroline-5-carboxylate <=> L-Proline. L-Proline + NADP+ <=> (S)-1-Pyrroline-5-carboxylate + NADPH + H+ (R01251, EC 1.5.1.2). Catalysed by pyrroline-5-carboxylate reductase: proC (P0M28_27555).

[Reaction sequence 32]
1) Nitrate <=> Nitrite. Nitrite + Acceptor + H2O <=> Nitrate + Reduced acceptor (R00798, EC 1.7.99.-). Catalysed by assimilatory nitrate reductase catalytic subunit: P0M28_09800.
2) Nitrite <=> Ammonia. Ammonia + 2 H2O + 6 Oxidized ferredoxin <=> Nitrite + 6 Reduced ferredoxin + 6 H+ (R00790, EC 1.7.7.1). Catalysed by ferredoxin-nitrite reductase: P0M28_05145. Alternatively: Ammonia + 3 NAD+ + 2 H2O <=> Nitrite + 3 NADH + 3 H+ (R00787, EC 1.7.1.15). Catalysed by nitrite reductase (NADH) large subunit: nirB (P0M28_09755); nitrite reductase (NADH) small subunit: nirD (P0M28_09760).

[Reaction sequence 33]
1) Phosphatidate <=> CDP-diacylglycerol. CTP + Phosphatidate <=> Diphosphate + CDP-diacylglycerol (R01799, EC 2.7.7.41). Catalysed by phosphatidate cytidylyltransferase: P0M28_21075.
2) CDP-diacylglycerol <=> Phosphatidylserine. CDP-diacylglycerol + L-Serine <=> CMP + Phosphatidylserine (R01800, EC 2.7.8.8). Catalysed by CDP-diacylglycerol---serine O-phosphatidyltransferase: pssA (P0M28_03185).
3) Phosphatidylserine <=> Phosphatidylethanolamine. Phosphatidylserine <=> Phosphatidylethanolamine + CO2 (R02055, EC 4.1.1.65). Catalysed by phosphatidylserine decarboxylase: P0M28_21065.

[Reaction sequence 34]
1) D-Fructose 6-phosphate <=> D-Mannose 6-phosphate. D-Mannose 6-phosphate <=> D-Fructose 6-phosphate (R00772, EC 5.3.1.8). Catalysed by mannose-6-phosphate isomerase: P0M28_08170, P0M28_11430.
2) D-Mannose 6-phosphate <=> D-Mannose 1-phosphate (R01818, EC 5.4.2.8). Catalysed by phosphomannomutase: glmM (P0M28_12605).
3) D-Mannose 1-phosphate <=> GDP-mannose. GTP + D-Mannose 1-phosphate <=> Diphosphate + GDP-mannose (R00885, EC 2.7.7.13). Catalysed by mannose-1-phosphate guanylyltransferase: P0M28_02690, P0M28_12955.

[Reaction sequence 35]
1) Acetyl-CoA <=> Acetyl phosphate. Acetyl-CoA + Orthophosphate <=> CoA + Acetyl phosphate (R00230, EC 2.3.1.8). Catalysed by phosphate acetyltransferase: pta (P0M28_30255).
2) Acetyl phosphate <=> Acetate. ATP + Acetate <=> ADP + Acetyl phosphate (R00315, EC 2.7.2.1). Catalysed by acetate kinase: P0M28_30245.

[Reaction sequence 36]
1) L-Proline <=> (S)-1-Pyrroline-5-carboxylate. L-Proline + Quinone <=> (S)-1-Pyrroline-5-carboxylate + Hydroquinone (R01253, EC 1.5.5.2). Catalysed by proline dehydrogenase: P0M28_09740.
2) (S)-1-Pyrroline-5-carboxylate <=> L-Glutamate 5-semialdehyde. L-Glutamate 5-semialdehyde <=> (S)-1-Pyrroline-5-carboxylate + H2O (R03314). Non-enzymatic.
3) L-Glutamate 5-semialdehyde <=> L-Glutamate. L-Glutamate 5-semialdehyde + NADP+ + H2O <=> L-Glutamate + NADPH + H+ (R13148, EC 1.2.1.88). Catalysed by 1-pyrroline-5-carboxylate dehydrogenase: pruA (P0M28_11730).

[Reaction sequence 37]
1) GDP-mannose <=> GDP-4-dehydro-6-deoxy-D-mannose. GDP-mannose <=> GDP-4-dehydro-6-deoxy-D-mannose + H2O (R00888, EC 4.2.1.47). Catalysed by GDPmannose 4,6-dehydratase: gmd (P0M28_12960).
2) GDP-4-dehydro-6-deoxy-D-mannose <=> GDP-L-fucose. GDP-L-fucose + NADP+ <=> GDP-4-dehydro-6-deoxy-D-mannose + NADPH + H+ (R05692, EC 1.1.1.271). Catalysed by GDP-L-fucose synthase: P0M28_12965.

[Reaction sequence 38]
1) UDP-glucose <=> UDP-glucuronate. UDP-glucose + H2O + 2 NAD+ <=> UDP-glucuronate + 2 NADH + 2 H+ (R00286, EC 1.1.1.22). Catalysed by UDPglucose 6-dehydrogenase: P0M28_06215.
2) UDP-glucuronate <=> UDP-D-galacturonate (R01385, EC 5.1.3.6). Catalysed by UDP-glucuronate 4-epimerase: P0M28_16930.

[Reaction sequence 39 (genes listed for only part of it)]
1) Palmitoyl-CoA <=> trans-Hexadec-2-enoyl-CoA. Palmitoyl-CoA + FAD <=> trans-Hexadec-2-enoyl-CoA + FADH2 (R01279, EC 1.3.8.7). Catalysed by acyl-CoA dehydrogenase: P0M28_23500.
2) trans-Hexadec-2-enoyl-CoA <=> (S)-3-Hydroxyhexadecanoyl-CoA. Reaction R04738. No gene is listed for this step.
3) (S)-3-Hydroxyhexadecanoyl-CoA <=> 3-Oxopalmitoyl-CoA. (S)-3-Hydroxyhexadecanoyl-CoA + NAD+ <=> 3-Oxopalmitoyl-CoA + NADH + H+ (R04737, EC 1.1.1.35). Catalysed by 3-hydroxyacyl-CoA dehydrogenase: P0M28_12820.
4) 3-Oxopalmitoyl-CoA <=> Tetradecanoyl-CoA + Acetyl-CoA. Tetradecanoyl-CoA + Acetyl-CoA <=> CoA + 3-Oxopalmitoyl-CoA (R03991, EC 2.3.1.16). Catalysed by acetyl-CoA acyltransferase: P0M28_13750.
5) Tetradecanoyl-CoA <=> trans-Tetradec-2-enoyl-CoA. Tetradecanoyl-CoA + FAD <=> trans-Tetradec-2-enoyl-CoA + FADH2 (R03990, EC 1.3.8.7). Catalysed by acyl-CoA dehydrogenase: P0M28_23500.
6) trans-Tetradec-2-enoyl-CoA <=> (S)-3-Hydroxytetradecanoyl-CoA. Reaction R04740. No gene is listed for this step.
7) (S)-3-Hydroxytetradecanoyl-CoA <=> 3-Oxotetradecanoyl-CoA. (S)-3-Hydroxytetradecanoyl-CoA + NAD+ <=> 3-Oxotetradecanoyl-CoA + NADH (R04739, EC 1.1.1.35). Catalysed by 3-hydroxyacyl-CoA dehydrogenase: P0M28_12820.

This pathway is Metabolic pathways - Tunicatimonas pelagia.
KEGG pathway tpel01100
